model (SysBioChalmers/EnzymeConstrained_humanModels): Terpenoid backbone biosynthesis
Organism: Homo sapiens
15 reactions and 12 genes.

- farnesyl-PP + 7 isopentenyl-pPP => all-trans-decaprenyl-diphosphate + 7 PPi in the cytosol. HMR_6901 (EC 2.5.1.91), encoded by PDSS1 or PDSS2.
- 4-hydroxybenzoate + all-trans-decaprenyl-diphosphate => 3-decaprenyl-4-hydroxybenzoate + PPi in the mitochondria. HMR_6903 (EC 2.5.1.39), encoded by COQ2.
- 3-decaprenyl-4-hydroxybenzoate + H+ + NADPH + O2 => 3,4-dihydroxy-5-all-trans-decaprenylbenzoate + H2O + NADP+ in the mitochondria. HMR_6904 (EC 1.14.13.-), encoded by COQ6.
- 3,4-dihydroxy-5-all-trans-decaprenylbenzoate + SAM => 3-methoxy-4-hydroxy-5-all-trans-decaprenylbenzoate + H+ + SAH in the mitochondria. HMR_6905 (EC 2.1.1.114), encoded by COQ3.
- 3-methoxy-4-hydroxy-5-all-trans-decaprenylbenzoate + H+ => 2-methoxy-6-(all-trans-decaprenyl)phenol + CO2 in the mitochondria. HMR_6906 (EC 4.1.1.-), no gene assigned.
- 2-methoxy-6-(all-trans-decaprenyl)phenol + 3 H+ + NADPH + O2 => 2-methoxy-6-all trans-decaprenyl-2-methoxy-1,4-benzoquinol + H2O + NADP+ in the mitochondria. HMR 6907 (EC 1.14.13.-), encoded by COQ6.
- 2-methoxy-6-all trans-decaprenyl-2-methoxy-1,4-benzoquinol + SAM => 6-methoxy-3-methyl-2-all-trans-decaprenyl-1,4-benzoquinol + H+ + SAH in the mitochondria. 2-Methoxy-6-Polyprenyl-1, 4-Benzoquinol Methylase (EC 2.1.1.201), encoded by COQ5.
- 6-methoxy-3-methyl-2-all-trans-decaprenyl-1,4-benzoquinol + H+ + NADPH + O2 => 3-demethylubiquinol-10 + H2O + NADP+ in the mitochondria. HMR 6909 (EC 1.14.-.-), encoded by COQ7.
- 3-demethylubiquinol-10 + SAM => 2 H+ + SAH + ubiquinol in the mitochondria. 3-Demethylubiquinol 3-O-Methyltransferase (EC 2.1.1.64), encoded by COQ3.
- cysteine => [protein]-L-cysteine + H2O in the cytosol. HMR_7165, no gene assigned.
- [protein]-L-cysteine + farnesyl-PP => PPi + S-farnesyl-protein in the cytosol. HMR_7166 (EC 2.5.1.58), encoded by FNTA and FNTB.
- H2O + S-farnesyl-protein => [protein C terminal]-S-farnesyl-L-cysteine in the cytosol. HMR_7167 (EC 3.4.22.-), encoded by ZMPSTE24.
- [protein C terminal]-S-farnesyl-L-cysteine + SAM => [protein C terminal]-S-farnesyl-L-cysteine-methyl ester + H+ + SAH in the cytosol. HMR_7168 (EC 2.1.1.100), encoded by ICMT.
- [protein C terminal]-S-farnesyl-L-cysteine-methyl ester + H2O => farnesylcysteine in the cytosol. HMR_7169, no gene assigned.
- farnesylcysteine + H2O + O2 => 2-trans,6-trans-farnesal + cysteine + H2O2 in the cytosol. HMR_7170 (EC 1.8.3.5, 1.8.3.6), encoded by PCYOX1.

Genes: PDSS1, PDSS2, COQ2, COQ6, COQ3, COQ5, COQ7, FNTA, FNTB, ZMPSTE24, ICMT, PCYOX1